One subsystem of Lahtvee2016 - Automatically generated model for S. cerevisiae - etoh20_3 (BioModels MODEL1511100002), a genome-scale metabolic model of Saccharomyces cerevisiae: 4 reactions.

1. Methylenetetrahydrofolate dehydrogenase, EC 1.5.1.5
   5,10-methylenetetrahydrofolate + NADP(+) ⇌ 5,10-methenyltetrahydrofolate + NADPH  (cytosol)

2. Methenyltetrahydrofolate cyclohydrolase, EC 3.5.4.9
   5,10-methenyltetrahydrofolate + H2O ⇌ 10-formyltetrahydrofolate  (cytosol)

3. Formyltetrahydrofolate synthetase, EC 6.3.4.3
   ATP + tetrahydrofolate + formate → ADP + 10-formyltetrahydrofolate + phosphate  (cytosol)

4. Methylenetetrahydrofolate dehydrogenase [NAD+], EC 1.5.1.15
   5,10-methylenetetrahydrofolate + NAD(+) → 5,10-methenyltetrahydrofolate + NADH  (cytosol)

Subsystem: One carbon pool by folate